luteolinidin 5-O-glucoside biosynthesis in an organism or community that the file does not name
Subsystem of soybeangeorge (diCenzo-Lab/011_2023_Soybean_FBA), a genome-scale metabolic model of an organism or community that the file does not name. It holds 3 reactions and 1 gene.
The model file names no subsystems; reactions are grouped by the subsystem or pathway that their identifiers have in BiGG, VMH, KEGG or MetaCyc, so a group may be only a fragment of its pathway.

1. eridictyol 4-reductase (R_RXN-14422_c)
   2 H+ + NADPH + eriodictyol => NADP+ + luteoforol  (cytosol)

2. luteoforol oxygenase (R_RXN-14423_c)
   H+ + oxygen + 2-oxoglutarate + luteoforol => CO2 + succinate + 2 H2O + luteolinidin  (cytosol)

3. luteolinidin 5-O-glucosyltransferase (R_RXN-14424_c)
   UDP-α-D-glucose + luteolinidin => 2 H+ + UDP + luteolinidin 5-O-glucoside  (cytosol)
   Genes: GN7V-54480